Metabolic pathways - Moritella yayanosii (part 2 of 8)
KEGG pathway mya01100
Organism: Moritella yayanosii (Prokaryotes > Bacteria > other Gammaproteobacteria > Moritella)
The steps and any description are KEGG's general ones. This genome's genes are matched to them by orthology.

## Valine/isoleucine biosynthesis, pyruvate => valine / 2-oxobutanoate => isoleucine (module M00019, complete in this genome)
(9) (R)-2,3-Dihydroxy-3-methylpentanoate <=> (S)-3-Methyl-2-oxopentanoic acid. (R)-2,3-Dihydroxy-3-methylpentanoate <=> (S)-3-Methyl-2-oxopentanoic acid + H2O (R05070, EC 4.2.1.9). Catalysed by dihydroxy-acid dehydratase: ilvD.
(10) (S)-3-Methyl-2-oxopentanoic acid <=> L-Isoleucine. L-Isoleucine + 2-Oxoglutarate <=> (S)-3-Methyl-2-oxopentanoic acid + L-Glutamate (R02199, EC 2.6.1.42). Catalysed by branched-chain amino acid aminotransferase: ilvE.

## Heme biosynthesis, plants and bacteria, glutamate => heme (module M00121, complete in this genome)
(1) L-Glutamate <=> L-Glutamyl-tRNA(Glu). tRNA(Glu) + L-Glutamate + ATP <=> L-Glutamyl-tRNA(Glu) + Diphosphate + AMP (R05578, EC 6.1.1.17). Catalysed by glutamyl-tRNA synthetase: gltX (MORIYA_4322).
(2) L-Glutamyl-tRNA(Glu) <=> (S)-4-Amino-5-oxopentanoate. L-Glutamyl-tRNA(Glu) + NADPH + H+ <=> (S)-4-Amino-5-oxopentanoate + tRNA(Glu) + NADP+ (R04109, EC 1.2.1.70). Catalysed by glutamyl-tRNA reductase: hemA (MORIYA_3563).
(3) (S)-4-Amino-5-oxopentanoate <=> 5-Aminolevulinate. 5-Aminolevulinate <=> (S)-4-Amino-5-oxopentanoate (R02272, EC 5.4.3.8). Catalysed by glutamate-1-semialdehyde 2,1-aminomutase: hemL (MORIYA_3876).
(4) 5-Aminolevulinate <=> Porphobilinogen. 2 5-Aminolevulinate <=> Porphobilinogen + 2 H2O (R00036, EC 4.2.1.24). Catalysed by porphobilinogen synthase: hemB (MORIYA_3034).
(5) Porphobilinogen <=> Hydroxymethylbilane. 4 Porphobilinogen + H2O <=> Hydroxymethylbilane + 4 Ammonia (R00084, EC 2.5.1.61). Catalysed by hydroxymethylbilane synthase: hemC (MORIYA_3044).
(6) Hydroxymethylbilane <=> Uroporphyrinogen III. Hydroxymethylbilane <=> Uroporphyrinogen III + H2O (R03165, EC 4.2.1.75). Catalysed by uroporphyrinogen-III synthase: MORIYA_3043.
(7) Uroporphyrinogen III <=> Coproporphyrinogen III. Uroporphyrinogen III <=> Coproporphyrinogen III + 4 CO2 (R03197, EC 4.1.1.37). Catalysed by uroporphyrinogen decarboxylase: hemE (MORIYA_3513).
(8) Coproporphyrinogen III <=> Protoporphyrinogen IX. Coproporphyrinogen III + Oxygen <=> Protoporphyrinogen IX + 2 CO2 + 2 H2O (R03220, EC 1.3.3.3). Catalysed by coproporphyrinogen III oxidase: hemF (MORIYA_3953). Alternatively: Coproporphyrinogen III + 2 S-Adenosyl-L-methionine <=> Protoporphyrinogen IX + 2 CO2 + 2 L-Methionine + 2 5'-Deoxyadenosine (R06895, EC 1.3.98.3). Catalysed by oxygen-independent coproporphyrinogen III oxidase: hemN (MORIYA_3075).
(9) Protoporphyrinogen IX <=> Protoporphyrin. Protoporphyrinogen IX + 3 Quinone <=> Protoporphyrin + 3 Hydroquinone (R09489, EC 1.3.5.3). Catalysed by menaquinone-dependent protoporphyrinogen oxidase: hemG (MORIYA_2958).
(10) Protoporphyrin <=> Heme. Protoporphyrin + Fe2+ <=> Heme + 2 H+ (R00310, EC 4.98.1.1). Catalysed by protoporphyrin/coproporphyrin ferrochelatase: hemH (MORIYA_0293).

## Histidine biosynthesis, PRPP => histidine (module M00026, complete in this genome)
(1) 5-Phospho-alpha-D-ribose 1-diphosphate <=> 1-(5-Phospho-D-ribosyl)-ATP. 1-(5-Phospho-D-ribosyl)-ATP + Diphosphate <=> ATP + 5-Phospho-alpha-D-ribose 1-diphosphate (R01071, EC 2.4.2.17). Catalysed by ATP phosphoribosyltransferase: hisG (MORIYA_0842).
(2) 1-(5-Phospho-D-ribosyl)-ATP <=> Phosphoribosyl-AMP. 1-(5-Phospho-D-ribosyl)-ATP + H2O <=> Phosphoribosyl-AMP + Diphosphate (R04035, EC 3.6.1.31). Catalysed by phosphoribosyl-AMP cyclohydrolase / phosphoribosyl-ATP pyrophosphohydrolase: hisI (MORIYA_0848).
(3) Phosphoribosyl-AMP <=> 5-(5-Phospho-D-ribosylaminoformimino)-1-(5-phosphoribosyl)-imidazole-4-carboxamide. Phosphoribosyl-AMP + H2O <=> 5-(5-Phospho-D-ribosylaminoformimino)-1-(5-phosphoribosyl)-imidazole-4-carboxamide (R04037, EC 3.5.4.19). Catalysed by phosphoribosyl-AMP cyclohydrolase / phosphoribosyl-ATP pyrophosphohydrolase: hisI.
(4) 5-(5-Phospho-D-ribosylaminoformimino)-1-(5-phosphoribosyl)-imidazole-4-carboxamide <=> N-(5'-Phospho-D-1'-ribulosylformimino)-5-amino-1-(5''-phospho-D-ribosyl)-4-imidazolecarboxamide (R04640, EC 5.3.1.16). Catalysed by phosphoribosylformimino-5-aminoimidazole carboxamide ribotide isomerase: hisA (MORIYA_0503).
(5) N-(5'-Phospho-D-1'-ribulosylformimino)-5-amino-1-(5''-phospho-D-ribosyl)-4-imidazolecarboxamide <=> D-erythro-1-(Imidazol-4-yl)glycerol 3-phosphate. N-(5'-Phospho-D-1'-ribulosylformimino)-5-amino-1-(5''-phospho-D-ribosyl)-4-imidazolecarboxamide + L-Glutamine <=> D-erythro-1-(Imidazol-4-yl)glycerol 3-phosphate + 1-(5'-Phosphoribosyl)-5-amino-4-imidazolecarboxamide + L-Glutamate (R04558, EC 4.3.2.10). Catalysed by imidazole glycerol-phosphate synthase subunit HisF: hisF (MORIYA_0847); imidazole glycerol-phosphate synthase subunit HisH: hisH (MORIYA_0846).
(6) D-erythro-1-(Imidazol-4-yl)glycerol 3-phosphate <=> 3-(Imidazol-4-yl)-2-oxopropyl phosphate. D-erythro-1-(Imidazol-4-yl)glycerol 3-phosphate <=> 3-(Imidazol-4-yl)-2-oxopropyl phosphate + H2O (R03457, EC 4.2.1.19). Catalysed by imidazoleglycerol-phosphate dehydratase / histidinol-phosphatase: hisB (MORIYA_0845).
(7) 3-(Imidazol-4-yl)-2-oxopropyl phosphate <=> L-Histidinol phosphate. L-Histidinol phosphate + 2-Oxoglutarate <=> 3-(Imidazol-4-yl)-2-oxopropyl phosphate + L-Glutamate (R03243, EC 2.6.1.9). Catalysed by histidinol-phosphate aminotransferase: hisC (MORIYA_0382), hisC (MORIYA_0844).
(8) L-Histidinol phosphate <=> L-Histidinol. L-Histidinol phosphate + H2O <=> L-Histidinol + Orthophosphate (R03013, EC 3.1.3.15). Catalysed by imidazoleglycerol-phosphate dehydratase / histidinol-phosphatase: hisB.
(9) L-Histidinol <=> L-Histidinal. L-Histidinol + NAD+ <=> L-Histidinal + NADH + H+ (R03012, EC 1.1.1.23). Catalysed by histidinol dehydrogenase: hisD (MORIYA_0843).
(10) L-Histidinal <=> L-Histidine. L-Histidinal + H2O + NAD+ <=> L-Histidine + NADH + H+ (R01163, EC 1.1.1.23). Catalysed by histidinol dehydrogenase: hisD.

## KDO2-lipid A biosynthesis, Raetz pathway, LpxL-LpxM type (module M00060, complete in this genome)
(1) UDP-N-acetyl-alpha-D-glucosamine <=> UDP-3-O-(3-hydroxytetradecanoyl)-N-acetylglucosamine. (3R)-3-Hydroxytetradecanoyl-[acyl-carrier protein] + UDP-N-acetyl-alpha-D-glucosamine <=> Acyl-carrier protein + UDP-3-O-(3-hydroxytetradecanoyl)-N-acetylglucosamine (R04567, EC 2.3.1.129). Catalysed by UDP-N-acetylglucosamine acyltransferase: lpxA (MORIYA_3602).
(2) UDP-3-O-(3-hydroxytetradecanoyl)-N-acetylglucosamine <=> UDP-3-O-(3-hydroxytetradecanoyl)-D-glucosamine. UDP-3-O-(3-hydroxytetradecanoyl)-N-acetylglucosamine + H2O <=> UDP-3-O-(3-hydroxytetradecanoyl)-D-glucosamine + Acetate (R04587, EC 3.5.1.108). Catalysed by UDP-3-O-[3-hydroxymyristoyl] N-acetylglucosamine deacetylase: lpxC (MORIYA_3287).
(3) UDP-3-O-(3-hydroxytetradecanoyl)-D-glucosamine <=> UDP-2,3-bis(3-hydroxytetradecanoyl)glucosamine. UDP-3-O-(3-hydroxytetradecanoyl)-D-glucosamine + (3R)-3-Hydroxytetradecanoyl-[acyl-carrier protein] <=> UDP-2,3-bis(3-hydroxytetradecanoyl)glucosamine + Acyl-carrier protein (R04550, EC 2.3.1.191). Catalysed by UDP-3-O-[3-hydroxymyristoyl] glucosamine N-acyltransferase: lpxD (MORIYA_3600).
(4) UDP-2,3-bis(3-hydroxytetradecanoyl)glucosamine <=> Lipid X. UDP-2,3-bis(3-hydroxytetradecanoyl)glucosamine + H2O <=> UMP + Lipid X (R04549, EC 3.6.1.54). Catalysed by UDP-2,3-diacylglucosamine hydrolase: lpxH (MORIYA_0123).
(5) UDP-2,3-bis(3-hydroxytetradecanoyl)glucosamine + Lipid X <=> Lipid A disaccharide. UDP-2,3-bis(3-hydroxytetradecanoyl)glucosamine + Lipid X <=> UDP + Lipid A disaccharide (R04606, EC 2.4.1.182). Catalysed by lipid-A-disaccharide synthase: lpxB (MORIYA_3603).
(6) Lipid A disaccharide <=> 2,3,2'3'-Tetrakis(3-hydroxytetradecanoyl)-D-glucosaminyl-1,6-beta-D-glucosamine 1,4'-bisphosphate. ATP + Lipid A disaccharide <=> ADP + 2,3,2'3'-Tetrakis(3-hydroxytetradecanoyl)-D-glucosaminyl-1,6-beta-D-glucosamine 1,4'-bisphosphate (R04657, EC 2.7.1.130). Catalysed by tetraacyldisaccharide 4'-kinase: lpxK (MORIYA_1045).
(7) 2,3,2'3'-Tetrakis(3-hydroxytetradecanoyl)-D-glucosaminyl-1,6-beta-D-glucosamine 1,4'-bisphosphate <=> 3-Deoxy-D-manno-octulosonyl-lipid IV(A). 2,3,2'3'-Tetrakis(3-hydroxytetradecanoyl)-D-glucosaminyl-1,6-beta-D-glucosamine 1,4'-bisphosphate + CMP-3-deoxy-D-manno-octulosonate <=> 3-Deoxy-D-manno-octulosonyl-lipid IV(A) + CMP (R04658, EC 2.4.99.12). Catalysed by 3-deoxy-D-manno-octulosonic-acid transferase: MORIYA_3163.
(8) 3-Deoxy-D-manno-octulosonyl-lipid IV(A) <=> KDO2-lipid IVA. 3-Deoxy-D-manno-octulosonyl-lipid IV(A) + CMP-3-deoxy-D-manno-octulosonate <=> KDO2-lipid IVA + CMP (R05074, EC 2.4.99.13). Catalysed by 3-deoxy-D-manno-octulosonic-acid transferase: MORIYA_3163.
(9) KDO2-lipid IVA <=> Lauroyl-KDO2-lipid IV(A). Dodecanoyl-[acyl-carrier protein] + KDO2-lipid IVA <=> Lauroyl-KDO2-lipid IV(A) + Acyl-carrier protein (R05146, EC 2.3.1.241). Catalysed by Kdo2-lipid IVA lauroyltransferase/acyltransferase: lpxL (MORIYA_3406).
(10) Lauroyl-KDO2-lipid IV(A) <=> KDO2-lipid A. Tetradecanoyl-[acp] + Lauroyl-KDO2-lipid IV(A) <=> KDO2-lipid A + Acyl-carrier protein (R05075, EC 2.3.1.243). Catalysed by lauroyl-Kdo2-lipid IVA myristoyltransferase: MORIYA_0634.

## Lysine biosynthesis, succinyl-DAP pathway, aspartate => lysine (module M00016, complete in this genome)
(1) L-Aspartate <=> 4-Phospho-L-aspartate. ATP + L-Aspartate <=> ADP + 4-Phospho-L-aspartate (R00480, EC 2.7.2.4). Catalysed by aspartate kinase: lysC (MORIYA_2481); bifunctional aspartokinase / homoserine dehydrogenase 1: thrA (MORIYA_2102); bifunctional aspartokinase / homoserine dehydrogenase 2: metL (MORIYA_2841).
(2) 4-Phospho-L-aspartate <=> L-Aspartate 4-semialdehyde. L-Aspartate 4-semialdehyde + Orthophosphate + NADP+ <=> 4-Phospho-L-aspartate + NADPH + H+ (R02291, EC 1.2.1.11). Catalysed by aspartate-semialdehyde dehydrogenase: asd (MORIYA_0115).
(3) L-Aspartate 4-semialdehyde <=> (2S,4S)-4-Hydroxy-2,3,4,5-tetrahydrodipicolinate. L-Aspartate 4-semialdehyde + Pyruvate <=> (2S,4S)-4-Hydroxy-2,3,4,5-tetrahydrodipicolinate + H2O (R10147, EC 4.3.3.7). Catalysed by 4-hydroxy-tetrahydrodipicolinate synthase: dapA (MORIYA_3354), dapA (MORIYA_3896).
(4) (2S,4S)-4-Hydroxy-2,3,4,5-tetrahydrodipicolinate <=> 2,3,4,5-Tetrahydrodipicolinate. 2,3,4,5-Tetrahydrodipicolinate + NAD+ + H2O <=> (2S,4S)-4-Hydroxy-2,3,4,5-tetrahydrodipicolinate + NADH + H+ (R04198, EC 1.17.1.8). Catalysed by 4-hydroxy-tetrahydrodipicolinate reductase: dapB (MORIYA_2126). Alternatively: 2,3,4,5-Tetrahydrodipicolinate + NADP+ + H2O <=> (2S,4S)-4-Hydroxy-2,3,4,5-tetrahydrodipicolinate + NADPH + H+ (R04199, EC 1.17.1.8). Catalysed by 4-hydroxy-tetrahydrodipicolinate reductase: dapB.
(5) 2,3,4,5-Tetrahydrodipicolinate <=> N-Succinyl-2-L-amino-6-oxoheptanedioate. Succinyl-CoA + 2,3,4,5-Tetrahydrodipicolinate + H2O <=> CoA + N-Succinyl-2-L-amino-6-oxoheptanedioate (R04365, EC 2.3.1.117). Catalysed by 2,3,4,5-tetrahydropyridine-2,6-dicarboxylate N-succinyltransferase: dapD (MORIYA_3587).
(6) N-Succinyl-2-L-amino-6-oxoheptanedioate <=> N-Succinyl-LL-2,6-diaminoheptanedioate. N-Succinyl-LL-2,6-diaminoheptanedioate + 2-Oxoglutarate <=> N-Succinyl-2-L-amino-6-oxoheptanedioate + L-Glutamate (R04475, EC 2.6.1.17). Catalysed by acetylornithine/N-succinyldiaminopimelate aminotransferase: argD (MORIYA_2654).
(7) N-Succinyl-LL-2,6-diaminoheptanedioate <=> LL-2,6-Diaminoheptanedioate. N-Succinyl-LL-2,6-diaminoheptanedioate + H2O <=> Succinate + LL-2,6-Diaminoheptanedioate (R02734, EC 3.5.1.18). Catalysed by succinyl-diaminopimelate desuccinylase: dapE (MORIYA_4291).
(8) LL-2,6-Diaminoheptanedioate <=> meso-2,6-Diaminoheptanedioate (R02735, EC 5.1.1.7). Catalysed by diaminopimelate epimerase: dapF (MORIYA_3055).
(9) meso-2,6-Diaminoheptanedioate <=> L-Lysine. meso-2,6-Diaminoheptanedioate <=> L-Lysine + CO2 (R00451, EC 4.1.1.20). Catalysed by diaminopimelate decarboxylase: lysA (MORIYA_3054).

## Cobalamin biosynthesis, cobyrinate a,c-diamide => cobalamin (module M00122, complete in this genome)
(1) Cob(II)yrinate a,c diamide <=> Adenosyl cobyrinate a,c diamide. 2 ATP + 2 Cob(II)yrinate a,c diamide + [Reduced NADPH---hemoprotein reductase] <=> 2 Triphosphate + 2 Adenosyl cobyrinate a,c diamide + [Oxidized NADPH---hemoprotein reductase] (R12184, EC 2.5.1.17). Catalysed by cob(I)alamin adenosyltransferase: btuR (MORIYA_3105), btuR (MORIYA_3831).
(2) Adenosyl cobyrinate a,c diamide <=> Adenosyl cobyrinate hexaamide. Adenosyl cobyrinate a,c diamide + 4 L-Glutamine + 4 ATP + 4 H2O <=> Adenosyl cobyrinate hexaamide + 4 L-Glutamate + 4 Orthophosphate + 4 ADP (R05225, EC 6.3.5.10). Catalysed by adenosylcobyric acid synthase: cobQ (MORIYA_4072).
(3) Adenosyl cobyrinate hexaamide <=> Adenosyl cobinamide. ATP + Adenosyl cobyrinate hexaamide + (R)-1-Aminopropan-2-ol <=> ADP + Orthophosphate + Adenosyl cobinamide (R07302, EC 6.3.1.10). Catalysed by cobalamin biosynthesis protein CobC: cobC (MORIYA_3808); adenosylcobinamide-phosphate synthase: cobD (MORIYA_3809), MORIYA_3914.
(4) Adenosyl cobinamide <=> Adenosyl cobinamide phosphate. Adenosyl cobinamide + ATP <=> Adenosyl cobinamide phosphate + ADP (R05221, EC 2.7.1.156). Catalysed by adenosylcobinamide kinase / adenosylcobinamide-phosphate guanylyltransferase: cobU (MORIYA_3829). Alternatively: Adenosyl cobinamide + GTP <=> Adenosyl cobinamide phosphate + GDP (R06558, EC 2.7.1.156). Catalysed by adenosylcobinamide kinase / adenosylcobinamide-phosphate guanylyltransferase: cobU.
  Alternative to steps 3-4: Adenosyl cobyrinate hexaamide <=> Adenosyl cobinamide phosphate. Adenosyl cobyrinate hexaamide + D-1-Aminopropan-2-ol O-phosphate + ATP <=> Adenosyl cobinamide phosphate + ADP + Orthophosphate (R06529, EC 6.3.1.10). Catalysed by cobalamin biosynthesis protein CobC: cobC; adenosylcobinamide-phosphate synthase: cobD, MORIYA_3914.
(5) Adenosyl cobinamide phosphate <=> Adenosine-GDP-cobinamide. Adenosyl cobinamide phosphate + GTP <=> Adenosine-GDP-cobinamide + Diphosphate (R05222, EC 2.7.7.62). Catalysed by adenosylcobinamide kinase / adenosylcobinamide-phosphate guanylyltransferase: cobU.
(6) New starting compound: Dimethylbenzimidazole <=> N1-(5-Phospho-alpha-D-ribosyl)-5,6-dimethylbenzimidazole. Nicotinate D-ribonucleotide + Dimethylbenzimidazole <=> Nicotinate + N1-(5-Phospho-alpha-D-ribosyl)-5,6-dimethylbenzimidazole + H+ (R04148, EC 2.4.2.21). Catalysed by nicotinate-nucleotide--dimethylbenzimidazole phosphoribosyltransferase: cobT (MORIYA_3827).
(7) N1-(5-Phospho-alpha-D-ribosyl)-5,6-dimethylbenzimidazole <=> alpha-Ribazole. N1-(5-Phospho-alpha-D-ribosyl)-5,6-dimethylbenzimidazole + H2O <=> alpha-Ribazole + Orthophosphate (R04594, EC 3.1.3.73). Catalysed by alpha-ribazole phosphatase: MORIYA_3830.
(8) Adenosine-GDP-cobinamide + alpha-Ribazole <=> Cobamide coenzyme. Cobamide coenzyme + GMP <=> Adenosine-GDP-cobinamide + alpha-Ribazole (R05223, EC 2.7.8.26). Catalysed by adenosylcobinamide-GDP ribazoletransferase: cobS (MORIYA_3828).

## Riboflavin biosynthesis, plants and bacteria, GTP => riboflavin/FMN/FAD (module M00125, complete in this genome)
(1) GTP <=> 2,5-Diamino-6-(5-phospho-D-ribosylamino)pyrimidin-4(3H)-one. GTP + 4 H2O <=> Formate + 2,5-Diamino-6-(5-phospho-D-ribosylamino)pyrimidin-4(3H)-one + 2 Orthophosphate (R00425, EC 3.5.4.25). Catalysed by GTP cyclohydrolase II: ribA (MORIYA_3491); 3,4-dihydroxy 2-butanone 4-phosphate synthase / GTP cyclohydrolase II: ribB (MORIYA_3716).
(2) 2,5-Diamino-6-(5-phospho-D-ribosylamino)pyrimidin-4(3H)-one <=> 5-Amino-6-(5'-phosphoribosylamino)uracil. 2,5-Diamino-6-(5-phospho-D-ribosylamino)pyrimidin-4(3H)-one + H2O <=> 5-Amino-6-(5'-phosphoribosylamino)uracil + Ammonia (R03459, EC 3.5.4.26). Catalysed by diaminohydroxyphosphoribosylaminopyrimidine deaminase / 5-amino-6-(5-phosphoribosylamino)uracil reductase: ribD (MORIYA_3714).
(3) 5-Amino-6-(5'-phosphoribosylamino)uracil <=> 5-Amino-6-(5'-phospho-D-ribitylamino)uracil. 5-Amino-6-(5'-phospho-D-ribitylamino)uracil + NADP+ <=> 5-Amino-6-(5'-phosphoribosylamino)uracil + NADPH + H+ (R03458, EC 1.1.1.193). Catalysed by diaminohydroxyphosphoribosylaminopyrimidine deaminase / 5-amino-6-(5-phosphoribosylamino)uracil reductase: ribD.
(4) 5-Amino-6-(5'-phospho-D-ribitylamino)uracil <=> 5-Amino-6-(1-D-ribitylamino)uracil. 5-Amino-6-(5'-phospho-D-ribitylamino)uracil + H2O <=> 5-Amino-6-(1-D-ribitylamino)uracil + Orthophosphate (R07280, EC 3.1.3.104). Catalysed by FMN hydrolase / 5-amino-6-(5-phospho-D-ribitylamino)uracil phosphatase: MORIYA_0373, MORIYA_3058.
(5) New starting compound: D-Ribulose 5-phosphate <=> L-3,4-Dihydroxybutan-2-one 4-phosphate. D-Ribulose 5-phosphate <=> L-3,4-Dihydroxybutan-2-one 4-phosphate + Formate (R07281, EC 4.1.99.12). Catalysed by 3,4-dihydroxy 2-butanone 4-phosphate synthase: ribB (MORIYA_1890); 3,4-dihydroxy 2-butanone 4-phosphate synthase / GTP cyclohydrolase II: ribB.
(6) 5-Amino-6-(1-D-ribitylamino)uracil + L-3,4-Dihydroxybutan-2-one 4-phosphate <=> 6,7-Dimethyl-8-(D-ribityl)lumazine. 5-Amino-6-(1-D-ribitylamino)uracil + L-3,4-Dihydroxybutan-2-one 4-phosphate <=> 6,7-Dimethyl-8-(D-ribityl)lumazine + 2 H2O + Orthophosphate (R04457, EC 2.5.1.78). Catalysed by 6,7-dimethyl-8-ribityllumazine synthase: ribH (MORIYA_3717).
(7) 6,7-Dimethyl-8-(D-ribityl)lumazine <=> Riboflavin. 2 6,7-Dimethyl-8-(D-ribityl)lumazine <=> Riboflavin + 5-Amino-6-(1-D-ribitylamino)uracil (R00066, EC 2.5.1.9). Catalysed by riboflavin synthase: ribC (MORIYA_0925), ribE (MORIYA_3715).
(8) Riboflavin <=> FMN. ATP + Riboflavin <=> ADP + FMN (R00549, EC 2.7.1.26). Catalysed by riboflavin kinase / FMN adenylyltransferase: ribF (MORIYA_2493).
(9) FMN <=> FAD. ATP + FMN <=> Diphosphate + FAD (R00161, EC 2.7.7.2). Catalysed by riboflavin kinase / FMN adenylyltransferase: ribF.

## Leucine degradation, leucine => acetoacetate + acetyl-CoA (module M00036, complete in this genome)
(1) L-Leucine <=> 4-Methyl-2-oxopentanoate. L-Leucine + 2-Oxoglutarate <=> 4-Methyl-2-oxopentanoate + L-Glutamate (R01090, EC 2.6.1.42). Catalysed by branched-chain amino acid aminotransferase: ilvE.
(2) 4-Methyl-2-oxopentanoate + Enzyme N6-(lipoyl)lysine => [Dihydrolipoyllysine-residue (2-methylpropanoyl)transferase] S-(3-methylbutanoyl)dihydrolipoyllysine. 4-Methyl-2-oxopentanoate + Thiamin diphosphate <=> 3-Methyl-1-hydroxybutyl-ThPP + CO2 (R07601, EC 1.2.4.4). Catalysed by 2-oxoisovalerate dehydrogenase E1 component subunit alpha: pdhA (MORIYA_0499); 2-oxoisovalerate dehydrogenase E1 component subunit beta: pdhB (MORIYA_0500). Then: 3-Methyl-1-hydroxybutyl-ThPP + Enzyme N6-(lipoyl)lysine <=> [Dihydrolipoyllysine-residue (2-methylpropanoyl)transferase] S-(3-methylbutanoyl)dihydrolipoyllysine + Thiamin diphosphate (R07602, EC 1.2.4.4). Catalysed by 2-oxoisovalerate dehydrogenase E1 component subunit alpha: pdhA; 2-oxoisovalerate dehydrogenase E1 component subunit beta: pdhB.
(3) [Dihydrolipoyllysine-residue (2-methylpropanoyl)transferase] S-(3-methylbutanoyl)dihydrolipoyllysine <=> 3-Methylbutanoyl-CoA + Enzyme N6-(dihydrolipoyl)lysine. 3-Methylbutanoyl-CoA + Enzyme N6-(dihydrolipoyl)lysine <=> CoA + [Dihydrolipoyllysine-residue (2-methylpropanoyl)transferase] S-(3-methylbutanoyl)dihydrolipoyllysine (R04097, EC 2.3.1.168). Catalysed by 2-oxoisovalerate dehydrogenase E2 component (dihydrolipoyl transacylase): MORIYA_0501.
(4) Enzyme N6-(dihydrolipoyl)lysine <=> Enzyme N6-(lipoyl)lysine. Reaction R07618 (MORIYA_0578, lpd, MORIYA_4305), as in step 6 of module M00009.
(5) From the product of step 3: 3-Methylbutanoyl-CoA <=> 3-Methylcrotonyl-CoA. 3-Methylbutanoyl-CoA + FAD <=> 3-Methylcrotonyl-CoA + FADH2 (R04095, EC 1.3.8.4, 1.3.8.7). Catalysed by acyl-CoA dehydrogenase: MORIYA_0532, MORIYA_2639; isovaleryl-CoA dehydrogenase: acdA (MORIYA_0481).
(6) 3-Methylcrotonyl-CoA <=> 3-Methylglutaconyl-CoA. ATP + 3-Methylcrotonyl-CoA + HCO3- <=> ADP + Orthophosphate + 3-Methylglutaconyl-CoA (R04138, EC 6.4.1.4). Catalysed by 3-methylcrotonyl-CoA carboxylase alpha subunit: MORIYA_0478; 3-methylcrotonyl-CoA carboxylase beta subunit: MORIYA_0480.
(7) 3-Methylglutaconyl-CoA <=> (S)-3-Hydroxy-3-methylglutaryl-CoA. (S)-3-Hydroxy-3-methylglutaryl-CoA <=> 3-Methylglutaconyl-CoA + H2O (R02085, EC 4.2.1.18). Catalysed by methylglutaconyl-CoA hydratase: MORIYA_0479, liuC (MORIYA_2637).
(8) (S)-3-Hydroxy-3-methylglutaryl-CoA <=> Acetoacetate. (S)-3-Hydroxy-3-methylglutaryl-CoA <=> Acetyl-CoA + Acetoacetate (R01360, EC 4.1.3.4). Catalysed by hydroxymethylglutaryl-CoA lyase: liuE (MORIYA_0477).

## Ubiquinone biosynthesis, prokaryotes, chorismate (+ polyprenyl-PP) => ubiquinol (module M00117, complete in this genome)
(1) Chorismate <=> 4-Hydroxybenzoate. 4-Hydroxybenzoate + Pyruvate <=> Chorismate (R01302, EC 4.1.3.40). Catalysed by chorismate lyase: ubiC (MORIYA_3170).
(2) 4-Hydroxybenzoate + all-trans-Polyprenyl diphosphate <=> 4-Hydroxy-3-polyprenylbenzoate. all-trans-Polyprenyl diphosphate + 4-Hydroxybenzoate <=> 4-Hydroxy-3-polyprenylbenzoate + Diphosphate (R05000, EC 2.5.1.39). Catalysed by 4-hydroxybenzoate polyprenyltransferase: ubiA (MORIYA_3171).
(3) 4-Hydroxy-3-polyprenylbenzoate <=> 2-Polyprenylphenol. 2-Polyprenylphenol + CO2 <=> 4-Hydroxy-3-polyprenylbenzoate (R04985, EC 4.1.1.98). Catalysed by 4-hydroxy-3-polyprenylbenzoate decarboxylase: ubiD (MORIYA_3039); flavin prenyltransferase: ubiX (MORIYA_3651).
(4) 2-Polyprenylphenol <=> 2-Polyprenyl-6-hydroxyphenol. 2-Polyprenylphenol + NADPH + H+ + Oxygen <=> 2-Polyprenyl-6-hydroxyphenol + NADP+ + H2O (R08768, EC 1.14.13.240). Catalysed by 2-polyprenylphenol 6-hydroxylase: visC (MORIYA_2076).
(5) 2-Polyprenyl-6-hydroxyphenol <=> 2-Polyprenyl-6-methoxyphenol. 2-Polyprenyl-6-hydroxyphenol + S-Adenosyl-L-methionine <=> 2-Polyprenyl-6-methoxyphenol + S-Adenosyl-L-homocysteine (R08769, EC 2.1.1.222). Catalysed by 2-polyprenyl-6-hydroxyphenyl methylase / 3-demethylubiquinone-9 3-methyltransferase: ubiG (MORIYA_1176).
(6) 2-Polyprenyl-6-methoxyphenol <=> 2-Methoxy-6-all-trans-polyprenyl-1,4-benzoquinol. 2-Polyprenyl-6-methoxyphenol + Oxygen <=> 2-Methoxy-6-all-trans-polyprenyl-1,4-benzoquinol + H2O (R12658, EC 1.14.13.-). Catalysed by 2-octaprenyl-6-methoxyphenol hydroxylase: ubiH (MORIYA_2077).
(7) 2-Methoxy-6-all-trans-polyprenyl-1,4-benzoquinol <=> 5-Methoxy-2-methyl-3-(all-trans-polyprenyl)benzene-1,4-diol. S-Adenosyl-L-methionine + 2-Methoxy-6-all-trans-polyprenyl-1,4-benzoquinol <=> S-Adenosyl-L-homocysteine + 5-Methoxy-2-methyl-3-(all-trans-polyprenyl)benzene-1,4-diol (R09737, EC 2.1.1.201). Catalysed by demethylmenaquinone methyltransferase / 2-methoxy-6-polyprenyl-1,4-benzoquinol methylase: ubiE (MORIYA_3025).
(8) 5-Methoxy-2-methyl-3-(all-trans-polyprenyl)benzene-1,4-diol <=> 3-Demethylubiquinol. 5-Methoxy-2-methyl-3-(all-trans-polyprenyl)benzene-1,4-diol + Reduced acceptor + Oxygen <=> 3-Demethylubiquinol + Acceptor + H2O (R12067, EC 1.14.99.60). Catalysed by 3-demethoxyubiquinol 3-hydroxylase: ubiF (MORIYA_3556).
(9) 3-Demethylubiquinol <=> Ubiquinol. S-Adenosyl-L-methionine + 3-Demethylubiquinol <=> S-Adenosyl-L-homocysteine + Ubiquinol (R12657, EC 2.1.1.64). Catalysed by 2-polyprenyl-6-hydroxyphenyl methylase / 3-demethylubiquinone-9 3-methyltransferase: ubiG.

## Deoxyribonucleotide biosynthesis, ADP/GDP/CDP/UDP => dATP/dGTP/dCTP/dUTP (module M00053, complete in this genome)
(1) ADP <=> dADP. dADP + Thioredoxin disulfide + H2O <=> Thioredoxin + ADP (R02017, EC 1.17.4.1). Catalysed by ribonucleoside-diphosphate reductase alpha chain: nrdA (MORIYA_1177); ribonucleoside-diphosphate reductase beta chain: nrdB (MORIYA_1178).
(2) dADP <=> dATP. ATP + dADP <=> ADP + dATP (R01137, EC 2.7.4.6). Catalysed by nucleoside-diphosphate kinase: ndk (MORIYA_2304).
(3) New starting compound: GDP <=> dGDP. dGDP + Thioredoxin disulfide + H2O <=> GDP + Thioredoxin (R02019, EC 1.17.4.1). Catalysed by ribonucleoside-diphosphate reductase alpha chain: nrdA; ribonucleoside-diphosphate reductase beta chain: nrdB.
(4) dGDP <=> dGTP. ATP + dGDP <=> ADP + dGTP (R01857, EC 2.7.4.6). Catalysed by nucleoside-diphosphate kinase: ndk.
(5) New starting compound: CDP <=> dCDP. dCDP + Thioredoxin disulfide + H2O <=> Thioredoxin + CDP (R02024, EC 1.17.4.1). Catalysed by ribonucleoside-diphosphate reductase alpha chain: nrdA; ribonucleoside-diphosphate reductase beta chain: nrdB.
(6) dCDP <=> dCTP. ATP + dCDP <=> ADP + dCTP (R02326, EC 2.7.4.6). Catalysed by nucleoside-diphosphate kinase: ndk.
(7) New starting compound: UDP <=> dUDP. dUDP + Thioredoxin disulfide + H2O <=> Thioredoxin + UDP (R02018, EC 1.17.4.1). Catalysed by ribonucleoside-diphosphate reductase alpha chain: nrdA; ribonucleoside-diphosphate reductase beta chain: nrdB.
(8) dUDP <=> dUTP. ATP + dUDP <=> ADP + dUTP (R02331, EC 2.7.4.6). Catalysed by nucleoside-diphosphate kinase: ndk.

## Gluconeogenesis, oxaloacetate => fructose-6P (module M00003, complete in this genome)
(1) Oxaloacetate <=> Phosphoenolpyruvate. ATP + Oxaloacetate <=> ADP + Phosphoenolpyruvate + CO2 (R00341, EC 4.1.1.49). Catalysed by phosphoenolpyruvate carboxykinase (ATP): pck (MORIYA_2691).
(2) Phosphoenolpyruvate <=> 2-Phospho-D-glycerate. 2-Phospho-D-glycerate <=> Phosphoenolpyruvate + H2O (R00658, EC 4.2.1.11). Catalysed by enolase 1/2/3: eno (MORIYA_2530).
(3) 2-Phospho-D-glycerate <=> 3-Phospho-D-glycerate (R01518, EC 5.4.2.11, 5.4.2.12). Catalysed by 2,3-bisphosphoglycerate-independent phosphoglycerate mutase: gpmI (MORIYA_3200); 2,3-bisphosphoglycerate-dependent phosphoglycerate mutase: MORIYA_1662.
(4) 3-Phospho-D-glycerate <=> 3-Phospho-D-glyceroyl phosphate. ATP + 3-Phospho-D-glycerate <=> ADP + 3-Phospho-D-glyceroyl phosphate (R01512, EC 2.7.2.3). Catalysed by phosphoglycerate kinase: pgk (MORIYA_2089).
(5) 3-Phospho-D-glyceroyl phosphate <=> D-Glyceraldehyde 3-phosphate. D-Glyceraldehyde 3-phosphate + Orthophosphate + NAD+ <=> 3-Phospho-D-glyceroyl phosphate + NADH + H+ (R01061, EC 1.2.1.12). Catalysed by glyceraldehyde 3-phosphate dehydrogenase (phosphorylating): cbbGP (MORIYA_4102), gap (MORIYA_4105).
(6) D-Glyceraldehyde 3-phosphate <=> Glycerone phosphate (R01015, EC 5.3.1.1). Catalysed by triosephosphate isomerase (TIM): tpiA (MORIYA_1418).
(7) Glycerone phosphate + D-Glyceraldehyde 3-phosphate <=> D-Fructose 1,6-bisphosphate. D-Fructose 1,6-bisphosphate <=> Glycerone phosphate + D-Glyceraldehyde 3-phosphate (R01068, EC 4.1.2.13). Catalysed by fructose-bisphosphate aldolase, class II: fbaA (MORIYA_2088).
(8) D-Fructose 1,6-bisphosphate <=> D-Fructose 6-phosphate. D-Fructose 1,6-bisphosphate + H2O <=> D-Fructose 6-phosphate + Orthophosphate (R00762, EC 3.1.3.11). Catalysed by fructose-1,6-bisphosphatase II: glpX (MORIYA_2759); fructose-1,6-bisphosphatase I: fbp (MORIYA_1658).

## Ubiquinone biosynthesis, O2-independent, prokaryotes, chorismate (+ polyprenyl-PP) => ubiquinol (module M00989, complete in this genome)
(1) Chorismate <=> 4-Hydroxybenzoate. Reaction R01302 (ubiC), as in step 1 of module M00117.
(2) 4-Hydroxybenzoate + all-trans-Polyprenyl diphosphate <=> 4-Hydroxy-3-polyprenylbenzoate. Reaction R05000 (ubiA), as in step 2 of module M00117.
(3) 4-Hydroxy-3-polyprenylbenzoate <=> 2-Polyprenylphenol. Reaction R04985 (ubiD, ubiX), as in step 3 of module M00117.
(4) 2-Polyprenylphenol <=> 2-Polyprenyl-6-hydroxyphenol. 2-Polyprenylphenol + Prephenate + Acceptor <=> 2-Polyprenyl-6-hydroxyphenol + Phenylpyruvate + CO2 + Reduced acceptor (R13439, EC 1.97.1.15). Catalysed by 2-(all-trans-polyprenyl)phenol 6-hydroxylase (prephenate) UbiU: yhbU (MORIYA_3780); 2-(all-trans-polyprenyl)phenol 6-hydroxylase (prephenate) UbiV: yhbV (MORIYA_3779).
(5) 2-Polyprenyl-6-hydroxyphenol <=> 2-Polyprenyl-6-methoxyphenol. Reaction R08769 (ubiG), as in step 5 of module M00117.
(6) 2-Polyprenyl-6-methoxyphenol <=> 2-Methoxy-6-all-trans-polyprenyl-1,4-benzoquinol. 2-Polyprenyl-6-methoxyphenol + Prephenate + Acceptor <=> 2-Methoxy-6-all-trans-polyprenyl-1,4-benzoquinol + Phenylpyruvate + CO2 + Reduced acceptor (R13440, EC 1.97.1.15). Catalysed by 2-(all-trans-polyprenyl)phenol 6-hydroxylase (prephenate) UbiU: yhbU; 2-(all-trans-polyprenyl)phenol 6-hydroxylase (prephenate) UbiV: yhbV.
(7) 2-Methoxy-6-all-trans-polyprenyl-1,4-benzoquinol <=> 5-Methoxy-2-methyl-3-(all-trans-polyprenyl)benzene-1,4-diol. Reaction R09737 (ubiE), as in step 7 of module M00117.
(8) 5-Methoxy-2-methyl-3-(all-trans-polyprenyl)benzene-1,4-diol <=> 3-Demethylubiquinol. 5-Methoxy-2-methyl-3-(all-trans-polyprenyl)benzene-1,4-diol + Prephenate + Acceptor <=> 3-Demethylubiquinol + Phenylpyruvate + CO2 + Reduced acceptor (R13441, EC 1.97.1.15). Catalysed by 2-(all-trans-polyprenyl)phenol 6-hydroxylase (prephenate) UbiU: yhbU; 2-(all-trans-polyprenyl)phenol 6-hydroxylase (prephenate) UbiV: yhbV.
(9) 3-Demethylubiquinol <=> Ubiquinol. Reaction R12657 (ubiG), as in step 9 of module M00117.

## Methylcitrate cycle (module M00982, complete in this genome)
(1) Oxaloacetate + Propanoyl-CoA <=> 2-Methylcitrate. 2-Methylcitrate + CoA <=> Propanoyl-CoA + Oxaloacetate + H2O (R00931, EC 2.3.3.5). Catalysed by 2-methylcitrate synthase: prpC.
(2) 2-Methylcitrate <=> 2-Methyl-trans-aconitate. 2-Methylcitrate <=> 2-Methyl-trans-aconitate + H2O (R11263, EC 4.2.1.117). Catalysed by 2-methylcitrate dehydratase (2-methyl-trans-aconitate forming): MORIYA_0360.
(3) 2-Methyl-trans-aconitate <=> (Z)-But-2-ene-1,2,3-tricarboxylate (R11264, EC 5.3.3.-). Catalysed by 2-methylaconitate isomerase: MORIYA_0361.
(4) (Z)-But-2-ene-1,2,3-tricarboxylate <=> (2S,3R)-3-Hydroxybutane-1,2,3-tricarboxylate. (2S,3R)-3-Hydroxybutane-1,2,3-tricarboxylate <=> (Z)-But-2-ene-1,2,3-tricarboxylate + H2O (R04425, EC 4.2.1.99). Catalysed by aconitate hydratase 2 / 2-methylisocitrate dehydratase: acnB.
(5) (2S,3R)-3-Hydroxybutane-1,2,3-tricarboxylate <=> Succinate. (2S,3R)-3-Hydroxybutane-1,2,3-tricarboxylate <=> Pyruvate + Succinate (R00409, EC 4.1.3.30). Catalysed by isocitrate/methylisocitrate lyase: MORIYA_3799, aceA (MORIYA_3835); methylisocitrate lyase: prpB (MORIYA_0358).
(6) Succinate <=> Fumarate. Reaction R02164 (MORIYA_1692, sdhA, sdhB, sdhC, sdhD, frdB, MORIYA_1693), as in step 8 of module M00009.
(7) Fumarate <=> (S)-Malate. Reaction R01082 (MORIYA_4009, fumC), as in step 9 of module M00009.
(8) (S)-Malate <=> Oxaloacetate. Reaction R00342 (mdh), as in step 10 of module M00009.
